One subsystem of 588.252 (emmamglass/ProbioticsAndWomensHealth), a genome-scale metabolic model of Providencia stuartii: 4 reactions and 17 genes.
The model file names no subsystems; reactions are grouped by the subsystem or pathway that their identifiers have in BiGG, VMH, KEGG or MetaCyc, so a group may be only a fragment of its pathway.
Gene identifiers with a prefix, such as rpe:RPE_2019, appear to be sequence matches in KEGG and can belong to other species.

1. 2-phenyl-1,3-propanediol monocarbamate:NAD+ oxidoreductase, EC 1.1.1.1
   2-Phenyl-1,3-propanediol monocarbamate + NAD <-> 3-Carbamoyl-2-phenylpropionaldehyde + NADH + H+  (cytosol)
   Genes: rpe:RPE_2019 or ret:RHE_CH00460 or kll:BJF97_30515 or pvc:G3341_10550

2. 4-hydroxy-5-phenyltetrahydro-1,3-oxazin-2-one:NAD+ oxidoreductase, EC 1.1.1.1
   4-Hydroxy-5-phenyltetrahydro-1,3-oxazin-2-one + NAD -> 5-Phenyl-1,3-oxazinane-2,4-dione + NADH + H+  (cytosol)
   Genes: rpe:RPE_2019 or ret:RHE_CH00460 or kll:BJF97_30515 or pvc:G3341_10550

3. alcophosphamide:NAD+ oxidoreductase, EC 1.1.1.1
   Aldophosphamide + NADH + H+ <-> Alcophosphamide + NAD  (cytosol)
   Genes: rpe:RPE_2019 or ret:RHE_CH00460 or kll:BJF97_30515 or pvc:G3341_10550

4. 4-Glutathionyl Cyclophosphamide Hydrolase, EC 2.5.1.18
   GSH + Aldophosphamide <-> 4-Glutathionyl cyclophosphamide + H2O  (cytosol)
   Genes: pvc:G3341_11530 or pvc:G3341_13220 or sjp:SJA_C1-19860 or pvc:G3341_05735 or rei:IE4771_CH02449 or prq:CYG50_12805 or mmb:Mmol_1943 or pvc:G3341_11660 or pvc:G3341_14465 or calt:Cal6303_0328 or hsi:BOX17_13615 or pvc:G3341_02335 or hoh:Hoch_1299

Subsystem: Drug metabolism - cytochrome P450